Lactobacillus sp. UMNPBX6 (Tjmoutinho/Lactobacillus): Glyoxylate and dicarboxylate metabolism
Organism: Lactobacillus sp. UMNPBX6
5 reactions and 4 genes.
The model file names no subsystems; reactions are grouped by the subsystem or pathway that their identifiers have in BiGG, VMH, KEGG or MetaCyc, so a group may be only a fragment of its pathway.

reaction | equation | compartment | EC | gene rule | PMID
rxn01280_c: (R)-Glycerate:NAD+ oxidoreductase | NAD + Glycerate ⇌ NADH + H+ + Tartronate semialdehyde | cytosol | 1.1.1.60 | 2042041_._3_._peg_._1370 or 2042041_._3_._peg_._1370 | -
rxn01281_c: (R)-Glycerate:NADP+ oxidoreductase | NADP + Glycerate ⇌ NADPH + H+ + Tartronate semialdehyde | cytosol | 1.1.1.60 | 2042041_._3_._peg_._1370 or 2042041_._3_._peg_._1370 | -
rxn00324_c: Glycolate:NADP+ oxidoreductase | NADP + Glycolate ⇌ NADPH + Glyoxalate + H+ | cytosol | 1.1.1.26, 1.1.1.79 | 2042041_._3_._peg_._820 and 2042041_._3_._peg_._820 | -
rxn00512_c: Glycolate:NAD+ oxidoreductase | NAD + Glycolate ⇌ NADH + Glyoxalate + H+ | cytosol | 1.1.1.26, 1.1.1.29, 1.1.99.14 | (2042041_._3_._peg_._820 and 2042041_._3_._peg_._820) or 2042041_._3_._peg_._820 | -
rxn01014_c: hydroxypyruvate carboxy-lyase (glycolaldehyde-forming) | H+ + Hydroxypyruvate ⇌ CO2 + Glycolaldehyde | cytosol | 4.1.1.40 | 2042041_._3_._peg_._1226 or 2042041_._3_._peg_._1505 | -

Genes: 2042041_._3_._peg_._1370, 2042041_._3_._peg_._820, 2042041_._3_._peg_._1226, 2042041_._3_._peg_._1505